One subsystem of SRR9274872.asm1 (Gibbons-Lab/2021_microbiome_course_data), a genome-scale metabolic model of an organism or community that the file does not name: 17 reactions and 22 genes.
The model file names no subsystems; reactions are grouped by the subsystem or pathway that their identifiers have in BiGG, VMH, KEGG or MetaCyc, so a group may be only a fragment of its pathway.

1. AADb
   Acetate + ATP <=> Acetyl-adenylate + Diphosphate  (cytosol)
   Genes: k141_113_16

2. AADa
   Acetyl-adenylate + CoA <=> Acetyl-CoA + AMP  (cytosol)
   Genes: k141_113_16

3. Acetaldehyde dehydrogenase (acetylating), EC 1.2.1.10
   Acetaldehyde + CoA + NAD+ <=> Acetyl-CoA + H+ + NADH  (cytosol)
   Genes: k141_118_5 or k141_99_192
   Rhea 23288, 23289; KEGG R00228; MetaNetX MNXR95210

4. Phosphotransacetylase, EC 2.3.1.8
   Acetyl-CoA + Phosphate <=> Acetyl phosphate + CoA  (cytosol)
   Genes: k141_36_17 or k141_83_2
   Rhea 19521, 19522; KEGG R00230; MetaNetX MNXR103319

5. Acetate kinase, EC 2.7.2.1, 2.7.2.15
   Acetate + ATP <=> Acetyl phosphate + ADP  (cytosol)
   Genes: k141_49_34 or k141_83_1
   Rhea 11352, 11353; KEGG R00315; MetaNetX MNXR95269

6. Succinyl-CoA:acetate CoA transferase, EC 2.8.3.18
   Acetate + Succinyl-CoA <=> Acetyl-CoA + Succinate  (cytosol)
   Genes: k141_19_72
   Rhea 35711, 35712; KEGG R10343; MetaNetX MNXR104636

7. 2-alpha-Hydroxyethylthiamine diphosphate lipoamide
   Hydroxy ethyl Thiamin diphosphate + Lipoamide <=> S-Acetyldihydrolipoamide + Thiamine diphosphate  (cytosol)
   Genes: k141_111_28

8. Acetyl-CoA synthetase, EC 6.2.1.1
   Acetate + ATP + CoA => Acetyl-CoA + AMP + Diphosphate  (cytosol)
   Genes: k141_113_16
   Rhea 23176, 23177; KEGG R00235; MetaNetX MNXR95413

9. Aldose reductase (acetol)
   Acetol cytosol + H+ + NADPH => (S)-Propane-1,2-diol + NADP+  (cytosol)
   Genes: k141_163_34
   MetaNetX MNXR95789

10. D-lactate dehydrogenase, EC 1.1.1.28
   D-Lactate + NAD+ <=> H+ + NADH + Pyruvate  (cytosol)
   Genes: k141_69_10
   Rhea 16369, 16370; KEGG R00704; MetaNetX MNXR101037

11. Pyruvate formate lyase, EC 2.3.1.54
   CoA + Pyruvate => Acetyl-CoA + Formate  (cytosol)
   Genes: k141_138_56 or k141_18_20 or (k141_138_55 and k141_138_56)
   Rhea 11844, 11845; KEGG R00212; MetaNetX MNXR102514

12. Pyruvate flavodoxin oxidoreductase, EC 1.2.7.-, 1.2.7.1
   CoA + Flavodoxin (oxidized) - obsolete + H+ + Pyruvate => Acetyl-CoA + CO2 + Flavodoxin (reduced) - obsolete  (cytosol)
   Genes: k141_147_56 or (k141_147_56 and k141_97_10)
   KEGG R10866; MetaNetX MNXR102515

13. Sodium transport out via ABC system, EC 3.6.3.15, 3.6.3.7
   ATP [cytosol] + H2O [cytosol] + Sodium [cytosol] => ADP [cytosol] + H+ [cytosol] + Sodium [extracellular space] + Phosphate [cytosol]
   Genes: k141_76_67 or (k141_120_3 and k141_120_4)
   Rhea 14633, 14634; MetaNetX MNXR101802

14. Oxaloacetate decarboxylase, EC 1.1.1.38, 1.1.1.40, 4.1.1.3
   H+ + Oxaloacetate => CO2 + Pyruvate  (cytosol)
   Genes: k141_142_36 or k141_36_17
   Rhea 15641, 15642; KEGG R00217; MetaNetX MNXR102097

15. Oxaloacetate decarboxylase sodium pump
   H+ [cytosol] + 2 Sodium [cytosol] + Oxaloacetate [cytosol] => CO2 [cytosol] + 2 Sodium [periplasm] + Pyruvate [cytosol]
   Genes: k141_142_36
   MetaNetX MNXR102098

16. Alcohol dehydrogenase  reverse rxn  acetaldehyde   ethanol, EC 1.1.1.1, 1.1.1.71
   Acetaldehyde + H+ + NADH <=> Ethanol + NAD+  (cytosol)
   Genes: k141_112_5 or k141_118_5 or k141_22_19
   Rhea 25290, 25291; KEGG R00754; MetaNetX MNXR95725

17. Alcohol dehydrogenase (ethanol), EC 1.1.1.1, 1.1.1.71
   Ethanol + NAD+ <=> Acetaldehyde + H+ + NADH  (cytosol)
   Genes: k141_112_5 or k141_118_5 or k141_22_19 or k141_99_192
   Rhea 25290, 25291; KEGG R00754; MetaNetX MNXR95725

Genes: k141_113_16, k141_118_5, k141_99_192, k141_49_34, k141_83_1, k141_111_28, k141_112_5, k141_22_19, k141_163_34, k141_69_10, k141_76_67, k141_120_3, k141_120_4, k141_142_36, k141_36_17, k141_138_56, k141_18_20, k141_138_55, k141_147_56, k141_97_10, k141_83_2, k141_19_72

Subsystem: Pyruvate metabolism